Purine and Pyrimidine Biosynthesis in an organism or community that the file does not name
Subsystem of NP_bin_27_pep (JianfengLiu1/Biohydrogen_GEMs_iMeta), a genome-scale metabolic model of an organism or community that the file does not name. It holds 23 reactions and 14 genes.
The model file names no subsystems; reactions are grouped by the subsystem or pathway that their identifiers have in BiGG, VMH, KEGG or MetaCyc, so a group may be only a fragment of its pathway.

1. Adenylosuccinate synthase (ADSS), EC 6.3.4.4
   L-Aspartate + GTP + IMP -> N6-(1,2-Dicarboxyethyl)-AMP + GDP + 2 H+ + Phosphate  (cytosol)
   Genes: NP_bin_27_GM000196

2. Adenylsuccinate lyase (ADSL1r), EC 4.3.2.2
   N6-(1,2-Dicarboxyethyl)-AMP <-> AMP + Fumarate  (cytosol)
   Genes: NP_bin_27_GM000150

3. Adenylosuccinate lyase (ADSL2r), EC 4.3.2.2
   (S)-2-[5-Amino-1-(5-phospho-D-ribosyl)imidazole-4-carboxamido]succinate <-> 5-Amino-1-(5-Phospho-D-ribosyl)imidazole-4-carboxamide + Fumarate  (cytosol)
   Genes: NP_bin_27_GM000150

4. Phosphoribosylaminoimidazolecarboxamide formyltransferase (AICART), EC 2.1.2.3
   10-Formyltetrahydrofolate + 5-Amino-1-(5-Phospho-D-ribosyl)imidazole-4-carboxamide <-> 5-Formamido-1-(5-phospho-D-ribosyl)imidazole-4-carboxamide + 5,6,7,8-Tetrahydrofolate  (cytosol)

5. IMP cyclohydrolase (IMPC), EC 2.1.2.3, 3.5.4.10
   H2O + IMP <-> 5-Formamido-1-(5-phospho-D-ribosyl)imidazole-4-carboxamide  (cytosol)

6. Phosphoribosylglycinamide formyltransferase (GARFT), EC 2.1.2.2
   10-Formyltetrahydrofolate + N1-(5-Phospho-D-ribosyl)glycinamide <-> N2-Formyl-N1-(5-phospho-D-ribosyl)glycinamide + H+ + 5,6,7,8-Tetrahydrofolate  (cytosol)
   Genes: NP_bin_27_GM001574

7. Phosphoribosylformylglycinamidine synthase (PRFGS), EC 6.3.5.3
   ATP + N2-Formyl-N1-(5-phospho-D-ribosyl)glycinamide + L-Glutamine + H2O -> ADP + 2-(Formamido)-N1-(5-phospho-D-ribosyl)acetamidine + L-Glutamate + 2 H+ + Phosphate  (cytosol)
   Genes: NP_bin_27_GM001524

8. Phosphoribosylaminoimidazole synthase (PRAIS), EC 6.3.3.1
   ATP + 2-(Formamido)-N1-(5-phospho-D-ribosyl)acetamidine -> ADP + 5-amino-1-(5-phospho-D-ribosyl)imidazole + H+ + Phosphate  (cytosol)
   Genes: NP_bin_27_GM000195

9. Phosphoribosylaminoimidazole carboxylase (AIRC2), EC 6.3.4.18
   5-amino-1-(5-phospho-D-ribosyl)imidazole + ATP + Bicarbonate -> 5-phosphoribosyl-5-carboxyaminoimidazole + ADP + H+ + Phosphate  (cytosol)
   Genes: NP_bin_27_GM000516 or NP_bin_27_GM001025

10. Phosphoribosylaminoimidazole carboxylase (mutase rxn) (AIRC3), EC 5.4.99.18
   5-amino-1-(5-phospho-D-ribosyl)imidazole-4-carboxylate <-> 5-phosphoribosyl-5-carboxyaminoimidazole  (cytosol)
   Genes: NP_bin_27_GM000516 or NP_bin_27_GM001025

11. Fumarate dependent DHORD (DHORDfum), EC 1.3.98.1
   (S)-Dihydroorotate + Fumarate -> Orotate + Succinate  (cytosol)

12. Orotate phosphoribosyltransferase (ORPT), EC 2.4.2.10
   Orotidine 5'-phosphate + Diphosphate <-> Orotate + 5-Phospho-alpha-D-ribose 1-diphosphate  (cytosol)
   Genes: NP_bin_27_GM000636 or NP_bin_27_GM001202

13. Glutamine phosphoribosyldiphosphate amidotransferase (GLUPRT), EC 2.4.2.14
   L-Glutamine + H2O + 5-Phospho-alpha-D-ribose 1-diphosphate -> L-Glutamate + Diphosphate + 5-Phospho-beta-D-ribosylamine  (cytosol)

14. Phosphoribosylglycinamide synthase (PRAGSr), EC 6.3.4.13
   ATP + Glycine + 5-Phospho-beta-D-ribosylamine <-> ADP + N1-(5-Phospho-D-ribosyl)glycinamide + H+ + Phosphate  (cytosol)

15. GAR transformylase-T (GART), EC 2.1.2.-
   ATP + Formate + N1-(5-Phospho-D-ribosyl)glycinamide -> ADP + N2-Formyl-N1-(5-phospho-D-ribosyl)glycinamide + H+ + Phosphate  (cytosol)

16. Aminoimidazole riboside kinase (AIRSK)
   Aminoimidazole-riboside + ATP -> ADP + 5-amino-1-(5-phospho-D-ribosyl)imidazole + 3 H+  (cytosol)

17. Aspartate carbamoyltransferase (ASPCT), EC 2.1.3.2
   L-Aspartate + Carbamoyl phosphate -> N-Carbamoyl-L-aspartate + H+ + Phosphate  (cytosol)
   Genes: NP_bin_27_GM000530

18. IMP dehydrogenase (IMPD), EC 1.1.1.205
   H2O + IMP + Nicotinamide adenine dinucleotide -> H+ + Nicotinamide adenine dinucleotide - reduced + Xanthosine 5'-phosphate  (cytosol)
   Genes: NP_bin_27_GM002084

19. GMP synthase (GMPS), EC 6.3.5.2
   ATP + Ammonium + Xanthosine 5'-phosphate -> AMP + GMP + 2 H+ + Diphosphate  (cytosol)
   Genes: NP_bin_27_GM000044

20. GMP synthase (GMPS2), EC 6.3.5.2
   ATP + L-Glutamine + H2O + Xanthosine 5'-phosphate -> AMP + L-Glutamate + GMP + 2 H+ + Diphosphate  (cytosol)
   Genes: NP_bin_27_GM000044

21. Orotidine-5'-phosphate decarboxylase (OMPDC), EC 4.1.1.23
   H+ + Orotidine 5'-phosphate -> CO2 + UMP  (cytosol)
   Genes: NP_bin_27_GM000618

22. Phosphoribosylaminoimidazolesuccinocarboxamide synthase (PRASCSi), EC 6.3.2.6
   5-amino-1-(5-phospho-D-ribosyl)imidazole-4-carboxylate + L-Aspartate + ATP -> (S)-2-[5-Amino-1-(5-phospho-D-ribosyl)imidazole-4-carboxamido]succinate + ADP + H+ + Phosphate  (cytosol)
   Genes: NP_bin_27_GM000486

23. MNXR70450 (BARB)
   H2O + Nicotinamide adenine dinucleotide + Uracil <-> Barbiturate + H+ + Nicotinamide adenine dinucleotide - reduced  (cytosol)

Genes: NP_bin_27_GM000150, NP_bin_27_GM000196, NP_bin_27_GM000516, NP_bin_27_GM001025, NP_bin_27_GM000530, NP_bin_27_GM001574, NP_bin_27_GM000044, NP_bin_27_GM002084, NP_bin_27_GM000618, NP_bin_27_GM000636, NP_bin_27_GM001202, NP_bin_27_GM000195, NP_bin_27_GM000486, NP_bin_27_GM001524